One subsystem of AGORA2 Lactococcus garvieae 8831, a genome-scale metabolic model of Lactococcus garvieae 8831, version 2.01: 10 reactions and 16 genes.
Reactions are grouped by the subsystem they have in other AGORA2 strains.

1. tRNA uracil 4-sulfurtransferase
   Adenylyl-[ThiS protein] + S-sulfanylcysteine-[IscS protein] + NADPH ⇌ AMP + HS-[IscS protein] + NADP+ + Thiocarboxy-[ThiS protein]  (cytoplasm)
   Genes: 913847.4.1773_20.peg

2. thiazole phosphate synthesis
   ATP + L-cysteine + 1-deoxy-D-xylulose 5-phosphate + L-tyrosine → 4-Hydroxy-benzyl alcohol + 4-Methyl-5-(2-phosphoethyl)-thiazole + L-alanine + AMP + CO2 + H2O + H+ + Diphosphate  (cytoplasm)
   Genes: unknown genes and (WP_029345910.1 or WP_019294354.1 or WP_019292404.1 or LG8831_RS0110475)

3. thiamine-phosphate diphosphorylase, EC 2.5.1.3
   2-Methyl-4-amino-5-hydroxymethylpyrimidine diphosphate + 4-Methyl-5-(2-phosphoethyl)-thiazole + H+ → Diphosphate + Thiamin monophosphate  (cytoplasm)
   Genes: LG8831_RS0107440

4. thiamine-phosphate kinase, EC 2.7.4.16
   ATP + Thiamin monophosphate → ADP + Thiamine diphosphate  (cytoplasm)
   Genes: WP_019291340.1 or LG8831_RS0107050

5. Thiamine-phosphate diphosphorylase
   2-Methyl-4-amino-5-hydroxymethylpyrimidine diphosphate + 4-Methyl-5-[2-(phosphonooxy)ethyl]-1,3-thiazole-2-carboxylate + 2 H+ ⇌ CO2 + Diphosphate + Thiamin monophosphate  (cytoplasm)
   Genes: 913847.4.1391_5.peg

6. Thiamin Pyrophosphokinase (Ec 2.7.6.2)
   ATP + Thiamin → AMP + H+ + Thiamine diphosphate  (cytoplasm)
   Genes: LG8831_RS0110195

7. thiaminase, EC 3.5.99.2
   H2O + Thiamin → 4-Amino-5-hydroxymethyl-2-methylpyrimidine + 4-Methyl-5-(2-hydroxyethyl)-thiazole + H+  (cytoplasm)
   Genes: LG8831_RS0106790 or nagB [WP_004256319.1]

8. hydroxymethylpyrimidine kinase (ATP), EC 2.7.1.49
   4-Amino-5-hydroxymethyl-2-methylpyrimidine + ATP → 4-Amino-2-methyl-5-phosphomethylpyrimidine + ADP + H+  (cytoplasm)
   Genes: LG8831_RS0107435

9. phosphomethylpyrimidine kinase, EC 2.7.4.7
   4-Amino-2-methyl-5-phosphomethylpyrimidine + ATP → 2-Methyl-4-amino-5-hydroxymethylpyrimidine diphosphate + ADP  (cytoplasm)
   Genes: 913847.4.1390_18.peg

10. hydroxyethylthiazole kinase, EC 2.7.1.50
   4-Methyl-5-(2-hydroxyethyl)-thiazole + ATP → 4-Methyl-5-(2-phosphoethyl)-thiazole + ADP + H+  (cytoplasm)
   Genes: LG8831_RS0107430 or WP_019293916.1

Genes: LG8831_RS0107430, WP_019293916.1, LG8831_RS0107435, 913847.4.1390_18.peg, 913847.4.1773_20.peg, WP_029345910.1, WP_019294354.1, WP_019292404.1, LG8831_RS0110475, LG8831_RS0110195, LG8831_RS0106790, nagB, WP_019291340.1, LG8831_RS0107050, LG8831_RS0107440, 913847.4.1391_5.peg

Subsystem: Thiamine metabolism